Lactobacillus rhamnosus strain Lrh24 (Tjmoutinho/Lactobacillus): Citrate cycle (TCA cycle)
Organism: Lacticaseibacillus rhamnosus
3 reactions and 2 genes.
The model file names no subsystems; reactions are grouped by the subsystem or pathway that their identifiers have in BiGG, VMH, KEGG or MetaCyc, so a group may be only a fragment of its pathway.

- L-Malate <=> H2O + Fumarate in the cytosol. (S)-malate hydro-lyase (fumarate-forming) (EC 4.2.1.2), encoded by 47715_._162_._peg_._3122.
- Lipoamide + 3-Carboxy-1-hydroxypropyl-ThPP <=> TPP + S-Succinyldihydrolipoamide in the cytosol. 3-Carboxy-1-hydroxypropyl-ThPP:lipoamde (EC 1.2.4.2), encoded by 47715_._162_._peg_._1972.
- 2-Oxoglutarate + TPP + H+ => CO2 + 3-Carboxy-1-hydroxypropyl-ThPP in the cytosol. 2-Oxoglutarate:Thiamin diphosphate 2-oxidoreductase(decarboxylating (EC 1.2.4.2), encoded by 47715_._162_._peg_._1972.